Carbon fixation in photosynthetic organisms in an organism or community that the file does not name
Subsystem of PS_utrecht_gapfilled_RCH2-larabinose (NJPBioInfoProjects/bf768_final_project_psimiae_database), a genome-scale metabolic model of an organism or community that the file does not name. It holds 4 reactions.
The model file names no subsystems; reactions are grouped by the subsystem or pathway that their identifiers have in BiGG, VMH, KEGG or MetaCyc, so a group may be only a fragment of its pathway.

- 2 3-Phosphoglycerate + 2 H+ → CO2 + H2O + D-Ribulose 1,5-bisphosphate in the cytosol. 3-phospho-D-glycerate carboxy-lyase (dimerizing; D-ribulose-1,5-bisphosphate-forming) (EC 4.1.1.39), no gene assigned.
- Sedoheptulose 1,7-bisphosphate → D-Erythrose4-phosphate + Glycerone-phosphate in the cytosol. Sedoheptulose 1,7-bisphosphate D-glyceraldehyde-3-phosphate-lyase (EC 4.1.2.-, 4.1.2.13), no gene assigned.
- D-Erythrose4-phosphate + D-Xylulose5-phosphate → D-fructose-6-phosphate + Glyceraldehyde3-phosphate in the cytosol. D-Fructose 6-phosphate:D-glyceraldehyde-3-phosphate glycolaldehyde transferase (EC 2.2.1.1), no gene assigned.
- Phosphate + D-fructose-6-phosphate → H2O + D-Erythrose4-phosphate + Acetylphosphate in the cytosol. D-fructose-6-phosphate D-erythrose-4-phosphate-lyase (adding phosphate; acetyl-phosphate-forming) (EC 4.1.2.22), no gene assigned.